585531.7 (emmamglass/ProbioticsAndWomensHealth): alpha-Linolenic acid metabolism
Organism: Aeromicrobium marinum DSM 15272
6 reactions and 3 genes.
The model file names no subsystems; reactions are grouped by the subsystem or pathway that their identifiers have in BiGG, VMH, KEGG or MetaCyc, so a group may be only a fragment of its pathway.
Identifiers like aef:GEV26_16325 are KEGG genes, often of other species, which seem to stand in for this genome's matching genes.

1. rxn07686, EC 1.3.3.6
   OPC4-CoA + FAD <=> trans-2-Enoyl-OPC4-CoA + FADH2  (cytosol)
   Genes: aef:GEV26_16325 or cdo:CDOO_09020

2. rxn07678, EC 1.3.3.6
   OPC8-CoA + FAD <=> trans-2-Enoyl-OPC8-CoA + FADH2  (cytosol)
   Genes: aef:GEV26_16325 or cdo:CDOO_09020

3. rxn07682, EC 1.3.3.6
   OPC6-CoA + FAD <=> trans-2-Enoyl-OPC6-CoA + FADH2  (cytosol)
   Genes: aef:GEV26_16325 or cdo:CDOO_09020

4. rxn07689, EC 2.3.1.16
   (+)-7-Isojasmonic acid CoA + Acetyl-CoA <=> 3-Oxo-OPC4-CoA + CoA  (cytosol)
   Genes: rhod:AOT96_11300

5. rxn07681, EC 2.3.1.16
   OPC6-CoA + Acetyl-CoA <=> 3-Oxo-OPC8-CoA + CoA  (cytosol)
   Genes: rhod:AOT96_11300

6. rxn07685, EC 2.3.1.16
   OPC4-CoA + Acetyl-CoA <=> 3-Oxo-OPC6-CoA + CoA  (cytosol)
   Genes: rhod:AOT96_11300

Genes: aef:GEV26_16325, cdo:CDOO_09020, rhod:AOT96_11300